Glyoxylate and dicarboxylate metabolism in Bradyrhizobium diazoefficiens USDA 110
Subsystem of KBase model GCF_000011365.1, a genome-scale metabolic model of Bradyrhizobium diazoefficiens USDA 110. It holds 19 reactions and 36 genes.
The model file names no subsystems; reactions are grouped by the subsystem or pathway that their identifiers have in BiGG, VMH, KEGG or MetaCyc, so a group may be only a fragment of its pathway.

1. (R)-Glycerate:NAD+ oxidoreductase, EC 1.1.1.60
   NAD + Glycerate <-> NADH + H+ + Tartronate semialdehyde  (cytosol)
   Genes: bll3740 and blr3168 and blr2928

2. hydroxypyruvate aldose-ketose-isomerase, EC 5.3.1.22
   Hydroxypyruvate <-> Tartronate semialdehyde  (cytosol)
   Genes: blr3167 and blr2929

3. (R)-Glycerate:NADP+ oxidoreductase, EC 1.1.1.60
   NADP + Glycerate <-> NADPH + H+ + Tartronate semialdehyde  (cytosol)
   Genes: bll3740 and blr3168 and blr2928

4. isocitrate glyoxylate-lyase (succinate-forming), EC 4.1.3.1
   Isocitrate <-> Succinate + Glyoxalate  (cytosol)
   Genes: blr2455

5. Glycolate:NADP+ oxidoreductase, EC 1.1.1.26, 1.1.1.79
   NADP + Glycolate <-> NADPH + Glyoxalate + H+  (cytosol)
   Genes: bll0766

6. Glycolate:NAD+ oxidoreductase, EC 1.1.1.26, 1.1.1.29, 1.1.99.14
   NAD + Glycolate <-> NADH + Glyoxalate + H+  (cytosol)
   Genes: bll0766

7. aldehyde dehydrogenase (glyoxylate, NAD)
   H2O + NAD + Glyoxalate <-> NADH + 2 H+ + Oxalate  (cytosol)
   Genes: blr4676 and bll6322 and blr2816 and blr3776 and bll3876 and blr7884 and bll4784 and bll7607

8. glyoxylate carboxy-lyase (dimerizing; tartronate-semialdehyde-forming), EC 4.1.1.47
   2 Glyoxalate + H+ -> CO2 + Tartronate semialdehyde  (cytosol)
   Genes: blr3166

9. 4-hydroxy-2-oxoglutarate glyoxylate-lyase (pyruvate-forming), EC 4.1.3.16, 4.1.3.42
   4-Hydroxy-2-oxoglutarate <-> Pyruvate + Glyoxalate  (cytosol)
   Genes: blr3923

10. (R)-3-Hydroxybutanoyl-CoA:NADP+ oxidoreductase, EC 1.1.1.36
   NADP + (R)-3-Hydroxybutanoyl-CoA <-> NADPH + H+ + Acetoacetyl-CoA  (cytosol)
   Genes: bll0225 and blr3725

11. hydrogen-peroxide:hydrogen-peroxide oxidoreductase, EC 1.11.1.21, 1.11.1.6
   2 H2O2 -> 2 H2O + O2  (cytosol)
   Genes: bll0292 and blr6251 and blr0778

12. tartrate dehydrogenase, EC 1.1.1.93
   NAD + Tartrate <-> NADH + H+ + Oxaloglycolate  (cytosol)
   Genes: blr6570 and blr2916

13. meso-Tartaric acid:NAD+ oxidoreductase, EC 1.1.1.93
   NAD + meso-Tartrate <-> NADH + H+ + Oxaloglycolate  (cytosol)
   Genes: blr6570 and blr2916

14. 10-Formyltetrahydrofolate amidohydrolase, EC 3.5.1.10
   H2O + 10-Formyltetrahydrofolate -> Formate + H+ + Tetrahydrofolate  (cytosol)
   Genes: bll5955

15. Formate:NAD+ oxidoreductase, EC 1.17.1.9, 1.2.1.2
   NAD + Formate -> NADH + CO2  (cytosol)
   Genes: bll0280 or bll6044 or (bll2310 and bll0288 and bll3135)

16. L-Glutamate:ferredoxin oxidoreductase (transaminating), EC 1.4.7.1
   2 L-Glutamate + 2 Oxidizedferredoxin <-> 2-Oxoglutarate + L-Glutamine + 2 H+ + 2 Reducedferredoxin  (cytosol)
   Genes: bll0099

17. 2-Phosphoglycolate phosphohydrolase, EC 3.1.3.18
   H2O + 2-Phosphoglycolate -> Phosphate + Glycolate  (cytosol)
   Genes: bll0962 and bll0498 and blr5147 and bll3754

18. Glycolate:oxygen 2-oxidoreductase, EC 1.1.3.15
   O2 + Glycolate -> H2O2 + Glyoxalate  (cytosol)
   Genes: bll7543

19. glycolaldehyde:NAD+ oxidoreductase, EC 1.2.1.21
   H2O + NAD + Glycolaldehyde -> NADH + 2 H+ + Glycolate  (cytosol)

Genes: bll3740, blr3168, blr2928, blr2455, bll0766, blr3167, blr2929, bll0225, blr3725, blr4676, bll6322, blr2816, blr3776, bll3876, blr7884, bll4784, bll7607, bll0292, blr6251, blr0778, blr3166, blr6570, blr2916, bll7543, blr3923, bll5955, bll0099, bll0280, bll6044, bll2310, bll0288, bll3135, bll0962, bll0498, blr5147, bll3754